Retinol metabolism in Lacticaseibacillus rhamnosus
Subsystem of Lactobacillus rhamnosus strain B1 (Tjmoutinho/Lactobacillus), a genome-scale metabolic model of Lacticaseibacillus rhamnosus. It holds 4 reactions and 3 genes.
The model file names no subsystems; reactions are grouped by the subsystem or pathway that their identifiers have in BiGG, VMH, KEGG or MetaCyc, so a group may be only a fragment of its pathway.

reaction | equation | compartment | EC | gene rule | PMID
Palmitoyl-CoA:retinol O-acyltransferase | Palmitoyl-CoA + Retinol <-> CoA + Retinol palmitate | cytosol | 2.3.1.76 | 47715_._329_._peg_._2778 | -
Acyl-CoA:retinol O-acyltransferase | Retinol + Acyl-CoA <-> CoA + H+ + Retinyl ester | cytosol | 2.3.1.76 | 47715_._329_._peg_._2778 | -
Retinol:NAD+ oxidoreductase | NAD + Retinol <-> NADH + H+ + Retinal | cytosol | 1.1.1.1, 1.1.1.105 | 47715_._329_._peg_._1305 or 47715_._329_._peg_._161 | -
Palmitoyl-CoA:retinol O-acyltransferase | Palmitoyl-CoA + 11-cis-Retinol <-> CoA + 11-cis-Retinyl palmitate | cytosol | 2.3.1.76 | 47715_._329_._peg_._2778 | -

Genes: 47715_._329_._peg_._2778, 47715_._329_._peg_._1305, 47715_._329_._peg_._161